Organism: Saccharomyces cerevisiae
Category: Metabolic

## Description
The biosynthesis of cardiolipin (CL) begins in the endoplasmic reticulum. Glycerone phosphate interacts with an NADPH resulting in the release of NADP and glycerol 3-phosphate. Glycerol 3-phosphate reacts with glycerol-3-phosphate O-acyltransferase resulting in the release of 1-acyl-sn-glycerol 3-phosphate (lysophosphatidic acid or LysoPA). The resulting compound reacts with an acyl-CoA via lysophosphatidate acyltransferase, resulting in the release of a phosphatidic acid (PA or 1,2-diacyl-sn-glycerol 3-phosphate). Phosphatidic acid is transported to the mitochondrial outer membrane. Once in, it gets transported into the mitochondrial inner membrane. The phosphatidic acid reacts with cytidine triphosphate through a phosphatidate cytidyltransferase resulting in the release of a CDP-diacylglycerol (CDP-DG). The resulting compound reacts with a glycerol 3-phosphate through a CDP-diacylglycerol-glycerol-3-phosphate 3-phosphatidyltransferase resulting in the release of cytidine monophosphate and phosphatidylglycerophosphate (PGP). PGP reacts with phosphatidylglycerophosphatase GEP4 resulting in the release of phosphatidylglycerol (PG). PG reacts with a CDP-DG through a cardiolipin synthase resulting in the release of CL and cytidine monophosphate. Cardiolipin remodelling begins with the removal of an acyl chain to form 1-monolysocardiolipin (1-MLCL) via the lipase Cld1p. This is followed by the enzyme Taz1p transferring an acyl chain from a phospholipid (e.g. phosphatidylcholine) to reform cardiolipin.

## Steps
1. Hydrogen Ion + Glycerone phosphate + NADPH => NADP + Glycerol 3-phosphate
2. (2E)-Hexadecenoyl-CoA + Glycerol 3-phosphate => Coenzyme A + 1-palmitoylglycerol 3-phosphate; enzyme: Glycerol-3-phosphate O-acyltransferase (GPT2, SCT1)
3. Palmityl-CoA + 1-palmitoylglycerol 3-phosphate => Coenzyme A + PA(14:1(11Z)/16:1(9Z)); enzyme: oleoyl-CoA: lysophosphatidate acyltransferase (LOA1, ALE1, TGL4, SLC1, TGL5)
4. Transport: PA(14:1(11Z)/16:1(9Z)) [Mitochondrial Outer Membrane] => PA(14:1(11Z)/16:1(9Z)) [Inner Membrane]; transporter: Ups1/Mdm35p heterodimer (UPS1, MDM35)
5. Transport: PA(14:1(11Z)/16:1(9Z)) [Endoplasmic Reticulum] => PA(14:1(11Z)/16:1(9Z)) [Mitochondrial Outer Membrane]; transporter: ERMES COMPLEX (MMM1, MDM12, MDM10, MDM34)
6. Cytidine triphosphate + Hydrogen Ion + PA(14:1(11Z)/16:1(9Z)) => CDP-DG(14:1(11Z)/16:1(9Z)) + Pyrophosphate; enzyme: Phosphatidate cytidylyltransferase (CDS1, TAM41); EC 2.7.7.41
7. CDP-DG(14:1(11Z)/16:1(9Z)) + Glycerol 3-phosphate => Cytidine monophosphate + Hydrogen Ion + PGP(14:1(11Z)/16:1(9Z)); enzyme: CDP-diacylglycerol--glycerol-3-phosphate 3-phosphatidyltransferase (PGS1); EC 2.7.8.5
8. Water + PGP(14:1(11Z)/16:1(9Z)) => PG(14:1(11Z)/16:1(9Z)) + Phosphate; enzyme: Phosphatidylglycerophosphatase GEP4, mitochondrial (GEP4); EC 3.1.3.27
9. PG(14:1(11Z)/16:1(9Z)) + CDP-DG(16:1(11Z)/26:1(9Z)) => Cytidine monophosphate + CL(14:1(11Z)/16:1(9Z)/16:1(11Z)/26:1(9Z)) + Hydrogen Ion; enzyme: Cardiolipin synthase (CMP-forming) (CRD1); EC 2.7.8.41
10. CL(14:1(11Z)/16:1(9Z)/16:1(11Z)/26:1(9Z)) => CL(14:1(11Z)/16:1(9Z)/16:1(11Z)/26:1(9Z)) (the change is not specified)
11. CL(14:1(11Z)/16:1(9Z)/16:1(11Z)/26:1(9Z)) => 1-MLCL(0:0/16:0/16:0/16:0); enzyme: lipase Cldp1 (CENPK1137D_3078)
12. 1-MLCL(0:0/16:0/16:0/16:0) => 2-MLCL(16:0/16:0/16:0/0:0)
13. 2-MLCL(16:0/16:0/16:0/0:0) => 2-MLCL(16:0/16:0/16:0/0:0) (the change is not specified)
14. 2-MLCL(16:0/16:0/16:0/0:0) => CL(14:1(11Z)/16:1(9Z)/16:1(11Z)/26:1(9Z)); enzyme: transacylase Taz1p (CENPK1137D_1833)

## Proteins
Glycerol-3-phosphate O-acyltransferase 2 (GPT2, P36148); Glycerol-3-phosphate O-acyltransferase 1 (SCT1, P32784); acyl-CoA:lyso-phospholipid acyltransferase (ALE1, Q08548); Probable 1-acyl-sn-glycerol-3-phosphate acyltransferase (SLC1, P33333); Lipase 4 (TGL4, P36165); Lysophosphatidic acid:oleoyl-CoA acyltransferase 1 (LOA1, Q06508); Lipase 5 (TGL5, Q12043); CDP-diacylglycerol--glycerol-3-phosphate 3-phosphatidyltransferase (PGS1, P25578); Phosphatidate cytidylyltransferase, mitochondrial (TAM41, P53230); Phosphatidylglycerophosphatase GEP4, mitochondrial (GEP4, P38812); Protein UPS1, mitochondrial (UPS1, Q05776); Mitochondrial distribution and morphology protein 34 (MDM34, P53083); Phosphatidate cytidylyltransferase (CDS1, P38221); Mitochondrial distribution and morphology protein 35 (MDM35, O60200); Maintenance of mitochondrial morphology protein 1 (MMM1, P41800); Mitochondrial distribution and morphology protein 10 (MDM10, P18409); Mitochondrial distribution and morphology protein 12 (MDM12, Q92328); Cardiolipin synthase (CMP-forming) (CRD1, Q07560); lipase Cldp1 (CENPK1137D_3078, N1P9W4); transacylase Taz1p (CENPK1137D_1833, N1NWI7)

## Metabolites
(2E)-Hexadecenoyl-CoA; 1-MLCL(0:0/16:0/16:0/16:0); 1-palmitoylglycerol 3-phosphate; 2-MLCL(16:0/16:0/16:0/0:0); CDP-DG(14:1(11Z)/16:1(9Z)); CDP-DG(16:1(11Z)/26:1(9Z)); CL(14:1(11Z)/16:1(9Z)/16:1(11Z)/26:1(9Z)); Coenzyme A; Cytidine monophosphate; Cytidine triphosphate; Glycerol 3-phosphate; Glycerone phosphate; Hydrogen Ion; NADP; NADPH; PA(14:1(11Z)/16:1(9Z)); PG(14:1(11Z)/16:1(9Z)); PGP(14:1(11Z)/16:1(9Z)); Palmityl-CoA; Phosphate; Pyrophosphate; Water

Pathway: Cardiolipin Biosynthesis CL(14:1(11Z)/16:1(9Z)/16:1(11Z)/26:1(9Z)) (SMP0009309, PW010167)